Metabolite Repair in an organism or community that the file does not name
Subsystem of 1357_or_mb1_mdr_rdr_dp_mb2_lib_bz_fix (JorgeAEP/JorgeEspejel_MasterThesis), a genome-scale metabolic model of an organism or community that the file does not name. It holds 6 reactions and 1 gene.
The model file names no subsystems; reactions are grouped by the subsystem or pathway that their identifiers have in BiGG, VMH, KEGG or MetaCyc, so a group may be only a fragment of its pathway.

- H2O + NADH => (R)-NADHX in the cytosol. NADH hydratase, spontaneous (no gene).
- Adenosine 5'-(3-{5-[(2S)-5-carbamoyl-2-hydroxy-3,4-dihydropyridin-1-yl]-5-deoxy-?-D-ribofuranosyl} dihydrogen diphosphate) <=> (R)-NADHX in the cytosol. NADHX epimerase, encoded by DGOLGJ_04044.
- ADP + Adenosine 5'-(3-{5-[(2S)-5-carbamoyl-2-hydroxy-3,4-dihydropyridin-1-yl]-5-deoxy-?-D-ribofuranosyl} dihydrogen diphosphate) => AMP + H+ + NADH + Phosphate in the cytosol. NADHX dehydratase, encoded by DGOLGJ_04044.
- H2O + NADPH => (R)-NADPHX in the cytosol. NADPH hydratase, spontaneous (no gene).
- (R)-NADPHX <=> (S)-NADPHX in the cytosol. NADPHX epimerase, encoded by DGOLGJ_04044.
- ADP + (S)-NADPHX => AMP + H+ + NADPH + Phosphate in the cytosol. NADPHX dehydratase, encoded by DGOLGJ_04044.